# ABC transporters - Salmonella enterica subsp. enterica serovar Paratyphi A ATCC9150
KEGG pathway spt02010
Organism: Salmonella enterica subsp. enterica serovar Paratyphi A ATCC9150 (Prokaryotes > Bacteria > Enterobacteria > Salmonella)
The steps and any description are KEGG's general ones. This genome's genes are matched to them by orthology.
Class: Environmental Information Processing > Membrane transport

The ATP-binding cassette (ABC) transporters form one of the largest known protein families, and are widespread in bacteria, archaea, and eukaryotes. They couple ATP hydrolysis to active transport of a wide variety of substrates such as ions, sugars, lipids, sterols, peptides, proteins, and drugs. The structure of a prokaryotic ABC transporter usually consists of three components; typically two integral membrane proteins each having six transmembrane segments, two peripheral proteins that bind and hydrolyze ATP, and a periplasmic (or lipoprotein) substrate-binding protein. Many of the genes for the three components form operons as in fact observed in many bacterial and archaeal genomes. On the other hand, in a typical eukaryotic ABC transporter, the membrane spanning protein and the ATP-binding protein are fused, forming a multi-domain protein with the membrane-spanning domain (MSD) and the nucleotide-binding domain (NBD).

Interactions and regulation (reference wiring, genes placed by orthology)
Key: -> activation, -| inhibition, => induced expression, =| repressed expression, --- binding, -+- dissociation, ..> indirect effect, -/- lost interaction, ... state change.
Sulfate/Thiosulfate is linked to the complex of cysA + cysW + cysU + cysP (relation type not given)
Orthophosphate is linked to the complex of pstB + pstA + pstC + pstS (relation type not given)
L-Lysine/L-Arginine/L-Ornithine is linked to the complex of argT + hisQ + hisM + hisP (relation type not given)
L-Glutamine is linked to the complex of glnQ + glnP + glnH (relation type not given)
L-Histidine is linked to the complex of hisP + hisQ + hisM + hisJ (relation type not given)
Lipopolysaccharide is linked to SPA2020 [wzt] (relation type not given)
L-Arginine is linked to the complex of artP + artQ + artM + artI + artJ (relation type not given)
L-Glutamate/L-Aspartate is linked to the complex of gltL + gltJ + gltK + ybeJ (relation type not given)
Spermidine/Putrescine is linked to the complex of potA + potB + potC + potD (relation type not given)
Thiamine is linked to the complex of yabJ + yabK + tbpA (relation type not given)
Molybdate is linked to the complex of modF + modC + modB + modA/SPA3009 [modA] (relation type not given)
L-Cystine is linked to the complex of yecC + yecS + fliY (relation type not given)
Lipoprotein is linked to the complex of ycfV + ycfW/ycfU (relation type not given)
Putrescine is linked to the complex of potI + potG + potF + potH (relation type not given)
2-Aminoethylphosphonate is linked to the complex of phnV + phnT + phnS + phnU (relation type not given)
Lipopolysaccharide is linked to the complex of yhbG + yjgQ + yjgP (relation type not given)
Heme is linked to the complex of ccmA + ccmB + ccmC (relation type not given)
Maltose/Maltodextrin is linked to the complex of malK + malG + malF + malE (relation type not given)
Betaine/Choline/L-Proline is linked to the complex of proV + proW + proX (relation type not given)
Betaine/Choline/L-Proline is linked to the complex of yehX/SPA1363 [opuA] + yehY group (yehY, yehW, SPA1360 [opuBD], SPA1362 [opuBD]) + yehZ/SPA1361 [opuC] (relation type not given)
Galactose oligosaccharide/Cyclomaltodextrin/Maltodextrin is linked to malK (relation type not given)
L-Valine/L-Leucine/L-Isoleucine is linked to the complex of livF + livG + livM + livH + livK/livJ (relation type not given)
Mannitol/D-Sorbitol is linked to malK (relation type not given)
D-Methionine is linked to the complex of abc/sfbB + yaeE/sfbC + yaeC/sfbA (relation type not given)
Oligopeptide is linked to the complex of oppF + oppD + oppC + oppB + oppA/mppA (relation type not given)
Dipeptide/Heme/5-Aminolevulinate is linked to the complex of dppF + dppD + dppC + dppB + dppA (relation type not given)
alpha,alpha-Trehalose/Maltose is linked to malK (relation type not given)
Glutathione is linked to the complex of yliA + yliD + yliC + yliB (relation type not given)
Phospholipid is linked to the complex of yrbF + yrbE + yrbC + yrbD + yrbB (relation type not given)
Vitamin B12 is linked to the complex of btuD + btuC + btuF (relation type not given)
Coelichelin/Fe-enterobactin is linked to the complex of fepB + fepD + fepC + fepG (relation type not given)
Fe(III)hydroxamate is linked to the complex of fhuD + fhuB + fhuC (relation type not given)
Zinc cation is linked to the complex of znuC + yebI + yebL (relation type not given)
Fe2+/Manganese is linked to the complex of sitB + sitD + sitC + sitA (relation type not given)
Methyl beta-D-galactoside is linked to the complex of mglC + mglB (relation type not given)
AI-2/D-Ribose/D-Xylose is linked to the complex of rbsA + rbsB (relation type not given)
Cobalt ion is linked to the complex of cbiQ + cbiM + cbiO + cbiN (relation type not given)
Nickel is linked to the complex of cbiQ + cbiM + cbiO (relation type not given)
AI-2 is linked to the complex of ego + ydeZ + ydeY + yneA (relation type not given)
Biotin is linked to the complex of SPA2944 [ecfT] + SPA2945 [ecfA1] + SPA2946 [ecfA2] (relation type not given)
sn-Glycerol 3-phosphate is linked to the complex of ugpC + ugpE + ugpA + ugpB (relation type not given)

Genes
cysP (SPA0422): thiosulphate-binding protein precursor [K02048]
sbp (SPA3906): periplasmic sulphate binding protein [K23163]
cysU (SPA0423): sulphate transport system permease protein CysT [K02046]
cysW (SPA0424): sulphate transport system permease protein CysW [K02047]
cysA (SPA0425): sulphate transport ATP-binding protein CysA [K02045; EC 7.3.2.3]
modA (SPA1971): molybdate-binding periplasmic protein precursor [K02020]
SPA3009: hypothetical protein [K02020]
modB (SPA1970): molybdenum transport system permease protein ModB [K02018]
modC (SPA1969): molybdenum transport ATP-binding protein ModC [K02017; EC 7.3.2.5]
modF (SPA1974): putative molybdenum transport ATP-binding protein ModF (photorepair protein PhrA) [K05776]
tbpA (SPA0110): thiamine-binding periplasmic protein precursor [K02064]
yabK (SPA0109): putative ABC transporter integral membrane protein [K02063]
yabJ (SPA0108): hypothetical ABC transporter [K02062; EC 7.6.2.15]
potD (SPA1628): spermidine/putrescine-binding periplasmic protein precursor [K11069]
potC (SPA1627): spermidine/putrescine transport system permease protein PotC [K11070]
potB (SPA1625): spermidine/putrescine transport system permease protein PotB [K11071]
potA (SPA1624): spermidine/putrescine transport ATP-binding protein PotA (ABC superfamily) [K11072; EC 7.6.2.11]
potF (SPA1885): putrescine-binding periplasmic protein precursor [K11073]
potI (SPA1882): putrescine transport system permease protein PotI [K11074]
potH (SPA1883): putrescine transport system permease protein PotH [K11075]
potG (SPA1884): putrescine transport ATP-binding protein PotG [K11076; EC 7.6.2.16]
phnS (SPA2294): probable periplasmic binding component of 2-aminoethylphosphonate transporter [K11081]
phnV (SPA2297): probable membrane component of 2-aminoethylphosphonate transporter [K11082]
phnU (SPA2296): probable membrane component of 2-aminoethylphosphonate transporter [K11083]
phnT (SPA2295): probable ATP-binding component of 2-aminoethylphosphonate transporter [K11084]
proX (SPA2669): glycine betaine-binding periplasmic protein precursor [K02002]
proW (SPA2668): glycine betaine/L-proline transport system permease protein P [K02001]
proV (SPA2667): ABC superfamily (atp_bind), glycine/betaine/proline transport protein [K02000; EC 7.6.2.9]
yehZ (SPA0686): putative periplasmic protein [K05845]
SPA1361: putative ABC transporter periplasmic binding protein [K05845]
yehY (SPA0687): putative permease transmembrane component [K05846]
yehW (SPA0689): putative permease transmembrane component [K05846]
SPA1360: putative ABC transporter membrane protein [K05846]
SPA1362: putative ABC transporter membrane protein [K05846]
yehX (SPA0688): ABC transporter ATP-binding protein [K05847; EC 7.6.2.9]
SPA1363: putative ABC transporter ATP/GTP-binding protein [K05847; EC 7.6.2.9]
malE (SPA4046): periplasmic maltose-binding protein [K10108]
malF (SPA4045): maltose transport inner membrane protein [K10109]
malG (SPA4044): maltose transport inner membrane protein [K10110]
malK (SPA4047): maltose/maltodextrin transport ATP-binding protein [K10111; EC 7.5.2.-]
yrbC (SPA3177): possible exported protein [K07323]
yrbD (SPA3178): possible exported protein [K02067]
yrbE (SPA3179): putative membrane protein [K02066]
yrbB (SPA3176): possible anti-sigma factor antagonist [K07122]
yrbF (SPA3180): possible ABC-transport protein, ATP-binding component [K02065]
rbsB (SPA3723): D-ribose-binding periplasmic protein [K10439]
rbsA (SPA3721): high affinity ribose transport protein [K10441; EC 7.5.2.7]
rbsD (SPA3720): high affinity ribose transport protein RbsD [K06726; EC 5.4.99.62]
mglB (SPA0661): D-galactose-binding periplasmic protein precursor [K10540]
mglC (SPA0663): galactoside transport system permease protein MglC [K10541]
ugpB (SPA3409): glycerol-3-phosphate-binding periplasmic protein [K05813]
ugpA (SPA3408): glycerol-3-phosphate transport system permease protein [K05814]
ugpE (SPA3407): sn-Glycerol-3-phosphate transport system permease protein [K05815]
ugpC (SPA3406): sn-Glycerol-3-phosphate transport ATP-binding protein [K05816; EC 7.6.2.10]
pstS (SPA3698): periplasmic phosphate-binding protein [K02040]
pstC (SPA3697): phosphate transport system permease protein [K02037]
pstA (SPA3696): phosphate transport system permease protein [K02038]
pstB (SPA3695): phosphate transport ATP-binding protein [K02036; EC 7.3.2.1]
argT (SPA0509): lysine-arginine-ornithine-binding periplasmic protein precursor [K10013]
hisM (SPA0512): histidine transport system permease [K10015]
hisQ (SPA0511): histidine transport system permease protein [K10016]
hisP (SPA0513): histidine transport ATP-binding protein [K10017; EC 7.4.2.1]
hisJ (SPA0510): histidine-binding periplasmic protein [K10014]
glnH (SPA1923): glutamine-binding periplasmic protein precursor [K10036]
glnP (SPA1924): glutamine transport system permease protein GlnP [K10037]
glnQ (SPA1925): glutamine transport ATP-binding protein GlnQ [K10038; EC 7.4.2.1]
artJ (SPA1875): arginine-binding periplasmic protein [K09996]
artJ (SPA4168): arginine-binding periplasmic protein [K09996]
artI (SPA1872): arginine-binding periplasmic protein 1 precursor [K09997]
artM (SPA1874): arginine transport system permease protein ArtM [K09998]
artQ (SPA1873): arginine transport system permease protein ArtQ [K09999]
artP (SPA1871): arginine transport ATP-binding protein ArtP [K10000; EC 7.4.2.1]
ybeJ (SPA2075): ABC transporter periplasmic binding protein [K10001]
gltK (SPA2077): glutamate/aspartate transport system permease protein GltK [K10002]
gltJ (SPA2076): glutamate/aspartate transport system permease protein GltJ [K10003]
gltL (SPA2078): glutamate/aspartate transport ATP-binding protein GltL [K10004; EC 7.4.2.1]
fliY (SPA0915): cystine-binding periplasmic protein precursor [K02424]
yecS (SPA0917): putative ABC transporter membrane protein [K10009]
yecC (SPA0918): putative ABC transport ATP-binding protein [K10010; EC 7.4.2.1]
livK (SPA3415): leucine-specific binding protein [K01999]
livJ (SPA3418): ABC superfamily (bind_prot), branched-chain amino acid transporter, high-affinity [K01999]
livH (SPA3414): high-affinity branched-chain amino acid transport system permease protein [K01997]
livM (SPA3413): high-affinity branched-chain amino acid transport system permease protein [K01998]
livG (SPA3412): high-affinity branched-chain amino acid transport ATP-binding protein [K01995]
livF (SPA3411): high-affinity branched-chain amino acid transport ATP-binding protein [K01996]
yaeC (SPA0252): putative lipoprotein precursor [K02073]
sfbA (SPA2212): lipoprotein [K02073]
yaeE (SPA0253): putative ABC transporter permease protein [K02072]
sfbC (SPA2210): ABC transporter integral membrane protein [K02072]
abc (SPA0254): putative ABC transporter ATP-binding protein [K02071]
sfbB (SPA2211): ABC transporter ATP-binding protein [K02071]
oppA (SPA1131): periplasmic oligopeptide-binding protein precursor [K15580]
mppA (SPA1205): periplasmic murein peptide-binding protein MppA [K15580]
oppB (SPA1132): oligopeptide transport system permease protein OppB [K15581]
oppC (SPA1133): ABC superfamily (membrane), oligopeptide transport protein [K15582]
oppD (SPA1134): oligopeptide transport ATP-binding protein OppD [K15583]
oppF (SPA1135): oligopeptide transport ATP-binding protein OppF [K10823]
dppA (SPA3487): periplasmic dipeptide transport protein precursor [K12368]
dppB (SPA3486): dipeptide transport system permease protein DppB [K12369]
dppC (SPA3485): dipeptide transport system permease protein DppC [K12370]
dppD (SPA3484): dipeptide transport ATP-binding protein DppD [K12371]
dppF (SPA3483): dipeptide transport ATP-binding protein DppF [K12372]
sapA (SPA1192): peptide transport periplasmic protein SapA precursor [K19226]
sapB (SPA1191): peptide transport system permease protein SapB [K19227]
sapC (SPA1182): peptide transport system permease protein SapC [K19228]
sapD (SPA1181): peptide transport system ATP-binding protein SapD [K19229]
sapF (SPA1180): peptide transport system ATP-binding protein SapF [K19230]
yliB (SPA1906): putative ABC transporter periplasmic binding protein [K13889]
yliC (SPA1905): hypothetical ABC transporter permease protein [K13890]
yliD (SPA1904): hypothetical ABC transporter permease protein [K13891]
yliA (SPA1907): hypothetical ABC transporter ATP-binding protein [K13892]
yejA (SPA0635): putative transport system periplasmic binding protein [K13893]
yejB (SPA0634): putative binding-protein-dependent transporter [K13894]
yejE (SPA0633): putative binding-protein-dependent transporter [K13895]
yejF (SPA0632): putative ABC-transporter ATP-binding protein [K13896]
fepB (SPA2140): ferrienterobactin-binding periplasmic protein precursor [K23185]
fepD (SPA2142): ferric enterobactin transport protein FepD [K23186]
fepG (SPA2143): ferric enterobactin transport protein FepG [K23187]
fepC (SPA2144): ferric enterobactin transport ATP-binding protein FepC [K23188; EC 7.2.2.17, 7.2.2.-]
fhuD (SPA0199): ferrichrome-binding periplasmic protein precursor [K23227]
fhuB (SPA0200): ferrichrome transport protein FhuB precursor [K23228]
fhuC (SPA0198): ferrichrome transport ATP-binding protein FhuC [K10829; EC 7.2.2.16]
btuF (SPA0212): cobalamin periplasmic binding protein [K06858]
btuC (SPA1503): vitamin B12 transport system permease [K06073]
btuD (SPA1501): vitamin B12 ABC transport ATP-binding protein [K06074; EC 7.6.2.8]
yebL (SPA0978): high-affinity zinc uptake system periplasmic binding protein [K09815]
yebI (SPA0976): high-affinity zinc uptake system membrane protein [K09816]
znuC (SPA0977): high-affinity zinc uptake system ATP-binding protein [K09817; EC 7.2.2.20]
sitA (SPA2719): Iron transport protein, periplasmic-binding protein [K11604]
sitC (SPA2721): Iron transport protein, inner membrane component [K11605]
sitD (SPA2722): Iron transport protein, inner membrane component [K11606]
sitB (SPA2720): Iron transport protein, ATP-binding component [K11607]
cbiN (SPA0849): putative cobalt transport protein CbiN [K02009]
cbiM (SPA0848): synthesis of vitamin B12 adenosyl cobalamide precursor [K02007]
cbiQ (SPA0850): putative cobalt transport protein CbiQ [K02008]
cbiO (SPA0851): putative cobalt transport ATP-binding protein CbiO [K02006]
SPA2944: putative membrane protein [K16785]
SPA2945: possible ABC-transport protein, ATP-binding component [K16786; EC 7.-.-.-]
SPA2946: possible ABC-transport protein, ATP-binding component [K16787; EC 7.-.-.-]
yneA (SPA3920): putative ABC transport protein, solute-binding component [K10555]
ydeY (SPA3918): putative ABC transporter permease protein [K10556]
ydeZ (SPA3919): putative ABC transporter, membrane component [K10557]
ego (SPA3917): putative ABC transporter ATP-binding protein [K10558]
SPA2020: putative polysaccharide export ABC transporter ATP-binding protein [K09691; EC 7.5.2.14]
ycfW (SPA1631): ABC transporter integral membrane subunit [K09808]
ycfU (SPA1633): ABC transporter integral membrane subunit [K09808]
ycfV (SPA1632): ABC transporter ATP-binding subunit [K09810; EC 7.6.2.-]
ccmD (SPA0613): heme exporter protein D1 [K02196]
ccmD (SPA3666): heme exporter protein D1 [K02196]
ccmC (SPA0612): heme exporter protein C1 [K02195]
ccmC (SPA3667): heme exporter protein C1 [K02195]
ccmB (SPA0611): heme exporter protein B1 [K02194]
ccmB (SPA3668): heme exporter protein B1 [K02194]
ccmA (SPA0610): heme exporter protein A1 [K02193; EC 7.6.2.5]
ccmA (SPA3669): heme exporter protein A1 [K02193; EC 7.6.2.5]
yjgP (SPA4279): putative inner membrane protein [K07091]
yjgQ (SPA4280): putative inner membrane protein [K11720]
yhbG (SPA3186): probable ABC transport protein, ATP-binding component [K06861; EC 7.5.2.5]
ftsX (SPA3420): cell division protein [K09811]
ftsE (SPA3421): cell division ATP-binding protein FtsE [K09812]
msbA (SPA1814): probable transport ATP-binding protein MsbA [K11085; EC 7.5.2.6]
mdlA (SPA2262): putative ABC transporter ATP-binding membrane protein [K18889]
mdlB (SPA2261): putative ABC transporter ATP-binding membrane protein [K18890]
iroC (SPA2630): putative ABC transporter protein [K18895]
SPA2550: putative type I secretion protein, ATP-binding protein [K12541]
SPA4078: putative type-1 secretion protein [K12541]
cydC (SPA1842): transport ATP-binding protein CydC [K16012]
cydD (SPA1841): transport ATP-binding protein CydD [K16013]
ybjZ (SPA1857): conserved hypothetical ABC transporter [K05685; EC 7.6.2.-]
yojI (SPA0601): putative ABC transporter ATP-binding protein [K06159]

Compounds on the reference map, across all species
Orthophosphate; L-Glutamate; D-Glucose; Heme; Manganese; Glycine; Zinc cation; L-Alanine; L-Lysine; L-Aspartate; Glutathione; Sulfate; L-Arginine; L-Glutamine; L-Serine; Copper; L-Ornithine; L-Phenylalanine; Urea; Nitrite; Sucrose; sn-Glycerol 3-phosphate; D-Fructose; Oligopeptide; Dipeptide; Choline; Glycerol; Biotin; D-Ribose; L-Leucine; Putrescine; L-Histidine; myo-Inositol; N-Acetyl-D-glucosamine; L-Proline; L-Amino acid; D-Mannose; Cobalt ion; D-Xylose; L-Valine; Cellobiose; L-Threonine; Maltose; Adenosine; Lactose; Nitrate; Taurine; Riboflavin; L-Arabinose; HCO3-; Nickel; Inosine; Uridine; Spermidine; Thiosulfate; Deoxyguanosine; D-Galacturonate; Lipopolysaccharide; Thiamine; Xylitol; Guanosine; Mannitol; L-Isoleucine; 5-Aminolevulinate; Pectate; Cytidine; Carnitine; L-Cystine; Raffinose; Erythritol; Deoxyuridine; Deoxyadenosine; Betaine; D-Sorbitol; D-Methionine; Phospholipid; Deoxycytidine; Choline sulfate; Cyclomaltodextrin; alpha,alpha-Trehalose; Orthophosphoric monoester; Hydroxyproline; Inositol 1-phosphate; 4-Trimethylammoniobutanoate; 4-Amino-5-hydroxymethyl-2-methylpyrimidine; Sodium cation; Cyanate; D-Allose; Phthalate; Xylobiose; Bacitracin; Chitobiose; Nopaline; D-Rhamnose; Xanthosine; Lipoprotein; Maltotriose; Maltodextrin; Oleandomycin; Isomaltotriose; Digalacturonate; 2-Aminoethylphosphonate; Galactose oligosaccharide; Methyl beta-D-galactoside; (E)-4-(Trimethylammonio)but-2-enoate; Octopine; Ciprofloxacin; Melibiose; Deoxyinosine; Vitamin B12; Fe(III)hydroxamate; Fe(III)dicitrate; Fe-enterobactin; Molybdate; Norfloxacin; Capsular polysaccharide; Lipo-oligosaccharide; Teichoic acid; Hemine; Sparfloxacin; Moxifloxacin; Polymyxin B; Colistin sulfate; Fe2+; Fe3+; Alkanesulfonate; Coelichelin; AI-2; Mannopine; Nickel(2+); N-Formyl-4-amino-5-aminomethyl-2-methylpyrimidine; alpha-1,5-L-Arabinobiose; alpha-1,5-L-Arabinotriose; alpha-1,5-L-Arabinotetraose; Aldotetraouronic acid; Tungstate; D-Galactofuranose; S-Methyl-L-cysteine; Maltotetraose
